Pantothenate and CoA biosynthesis in Gardnerella vaginalis
Subsystem of 2702.110 (emmamglass/Gardnerella_Pangenome), a genome-scale metabolic model of Gardnerella vaginalis. It holds 8 reactions and 7 genes.
The model file names no subsystems; reactions are grouped by the subsystem or pathway that their identifiers have in BiGG, VMH, KEGG or MetaCyc, so a group may be only a fragment of its pathway.
The model names genes by KEGG entries, such as gvh:HMPREF9231_0081. These are probably homologs, not this organism's own genes.

reaction | equation | compartment | EC | gene rule | PMID
rxn37906_c: (R)-Pantoate:NADP+ 2-oxidoreductase | Pantoate + NADP ⇌ 2-Dehydropantoate + NADPH + H+ | cytosol | 1.1.1.169 | gvh:HMPREF9231_0081 | -
rxn02128_c: ATP:pantothenate 4'-phosphotransferase | Pantetheine + ATP ⇌ Phosphopantetheine + ADP + H+ | cytosol | 2.7.1.33, 2.7.1.34 | gvh:HMPREF9231_0649 | -
rxn32643_c: Pantetheine-Phosphate Adenylyltransferase | Phosphopantetheine + ATP → Dephospho-CoA + PPi | cytosol | 2.7.7.3 | gvh:HMPREF9231_0402 | -
rxn33067_c: Dephospho-Coa Kinase | ATP + Dephospho-CoA → ADP + CoA + H+ | cytosol | 2.7.1.24 | gva:HMPREF0424_0605 or gvh:HMPREF9231_0594 | -
rxn12510_c: ATP:pantothenate 4'-phosphotransferase | PAN + ATP ⇌ 4-phosphopantothenate + ADP + H+ | cytosol | 2.7.1.33 | gvh:HMPREF9231_0649 | -
rxn03047_c: ATP:pantothenate 4'-phosphotransferase | N-Pantothenoylcysteine + ATP ⇌ (R)-4'-Phosphopantothenoyl-L-cysteine + ADP + H+ | cytosol | 2.7.1.33 | gvh:HMPREF9231_0649 | -
rxn33164_c: Acetolactate Synthase | 2 Pyruvate + H+ → ALCTT + CO2 | cytosol | 2.2.1.6 | gvh:HMPREF9231_0674 | -
rxn06023_c: CoA:apo-[acyl-carrier-protein] pantetheinephosphotransferase | apo-ACP + CoA ⇌ Adenosine 3-5-bisphosphate + ACP | cytosol | 2.7.8.-, 2.7.8.7 | gvh:HMPREF9231_0309 | -

Genes: gvh:HMPREF9231_0081, gvh:HMPREF9231_0402, gvh:HMPREF9231_0649, gva:HMPREF0424_0605, gvh:HMPREF9231_0594, gvh:HMPREF9231_0674, gvh:HMPREF9231_0309